One subsystem of KG10 (YunliEricHsieh/IMIC), a genome-scale metabolic model of an organism or community that the file does not name: 14 reactions and 13 genes.
The model file names no subsystems; reactions are grouped by the subsystem or pathway that their identifiers have in BiGG, VMH, KEGG or MetaCyc, so a group may be only a fragment of its pathway.

1. acetyl-CoA:L-serine O-acetyltransferase, EC 2.3.1.30
   Acetyl-CoA + L-Serine -> CoA + O-Acetyl-L-serine  (cytosol)
   Genes: gene-HLX51_01980

2. O3-acetyl-L-serine:hydrogen-sulfide 2-amino-2-carboxyethyltransferase, EC 2.5.1.47, 2.5.1.65
   H2S + O-Acetyl-L-serine -> Acetate + L-Cysteine  (cytosol)
   Genes: gene-HLX51_01975

3. L-Cysteine hydrogen-sulfide-lyase (deaminating; pyruvate-forming), EC 4.1.99.1, 4.4.1.1, 4.4.1.8, 4.4.1.28
   H2O + L-Cysteine -> NH3 + Pyruvate + H+ + H2S  (cytosol)
   Genes: gene-HLX51_06890

4. O4-succinyl-L-homoserine:hydrogen sulfide S-(3-amino-3-carboxypropyl)transferase, EC 2.5.1.-, 2.5.1.48
   H2S + O-Succinyl-L-homoserine -> Succinate + Homocysteine  (cytosol)
   Genes: gene-HLX51_07395 and gene-HLX51_04075

5. O-Succinyl-L-homoserine succinate-lyase (adding cysteine), EC 2.5.1.48, 4.2.99.9
   L-Cysteine + O-Succinyl-L-homoserine <-> Succinate + H+ + (2R)-2-azaniumyl-4-{[(2R)-2-azaniumyl-2-carboxylatoethyl]sulfanyl}butanoate  (cytosol)
   Genes: gene-HLX51_07395 and gene-HLX51_04075

6. 5-Methyltetrahydropteroyltri-L-glutamate:L-homocysteine S-methyltransferase, EC 2.1.1.14
   Homocysteine + 5-Methyltetrahydropteroyltri-L-glutamate <-> L-Methionine + Tetrahydropteroyltri-L-glutamate  (cytosol)
   Genes: gene-HLX51_05070

7. ATP:L-methionine S-adenosyltransferase, EC 2.5.1.6
   H2O + ATP + L-Methionine -> Phosphate + PPi + S-Adenosyl-L-methionine + H+  (cytosol)
   Genes: gene-HLX51_00130

8. L-methionine:oxidized-thioredoxin S-oxidoreductase, EC 1.8.4.14, 1.8.4.13
   H2O + L-Methionine + trdox <-> L-Methionine S-oxide + trdrd  (cytosol)
   Genes: gene-HLX51_01970

9. O-acetyl-L-homoserine acetate-lyase (L-homocysteine forming)
   H2S2O3 + O-Acetyl-L-homoserine + trdrd -> Acetate + H+ + Sulfite + Homocysteine + trdox  (cytosol)
   Genes: gene-HLX51_07395 and gene-HLX51_04075

10. S-Adenosyl-L-homocysteine hydrolase, EC 3.3.1.1
   H2O + S-Adenosyl-homocysteine <-> Homocysteine + Adenosine  (cytosol)
   Genes: gene-HLX51_04440

11. O-acetyl-L-homoserine:hydrogen sulfide S-(3-amino-3-carboxypropyl)transferase, EC 2.5.1.49, 4.2.99.10
   H2S + O-Acetyl-L-homoserine -> Acetate + Homocysteine  (cytosol)
   Genes: gene-HLX51_07395 and gene-HLX51_04075

12. L-Cysteine:2-oxoglutarate aminotransferase, EC 2.6.1.3, 2.6.1.1
   2-Oxoglutarate + L-Cysteine <-> L-Glutamate + Mercaptopyruvate  (cytosol)
   Genes: gene-HLX51_03300 and gene-HLX51_05375

13. Acetyl-CoA:L-homoserine O-acetyltransferase, EC 2.3.1.31
   Acetyl-CoA + L-Homoserine -> CoA + O-Acetyl-L-homoserine  (cytosol)
   Genes: gene-HLX51_04070

14. S-Adenosylmethioninamine:putrescine 3-aminopropyltransferase, EC 2.5.1.16
   Putrescine + S-Adenosylmethioninamine -> H+ + 5-Methylthioadenosine + Spermidine  (cytosol)
   Genes: gene-HLX51_10860

Subsystem: Cysteine and methionine metabolism